A KEGG organism pathway
Organism: Rhodococcus pseudokoreensis (Prokaryotes > Bacteria > Actinomycetota > Rhodococcus) (part 1 of 4)
The steps and any description are KEGG's general ones. This genome's genes are matched to them by orthology.

Reaction sequence 1 (genes listed for only part of it):
1. Catechol <=> 2-Hydroxymuconate semialdehyde. Catechol + Oxygen <=> 2-Hydroxymuconate semialdehyde (R00816, EC 1.13.11.2). Catalysed by catechol 2,3-dioxygenase: JWS13_24125.
2. 2-Hydroxymuconate semialdehyde <=> 2-Hydroxymuconate. 2-Hydroxymuconate semialdehyde + NAD+ + H2O <=> 2-Hydroxymuconate + NADH + H+ (R02762, EC 1.2.1.85). Catalysed by aminomuconate-semialdehyde/2-hydroxymuconate-6-semialdehyde dehydrogenase: JWS13_12615, JWS13_19015.
3. 2-Hydroxymuconate <=> gamma-Oxalocrotonate (R03966, EC 5.3.2.6). Catalysed by 4-oxalocrotonate tautomerase: JWS13_12565, JWS13_18960, JWS13_28250, JWS13_41120.
4. gamma-Oxalocrotonate <=> 2-Hydroxy-2,4-pentadienoate. gamma-Oxalocrotonate <=> 2-Hydroxy-2,4-pentadienoate + CO2 (R02602, EC 4.1.1.77). Catalysed by 2-oxo-3-hexenedioate decarboxylase: JWS13_12560, JWS13_18955.
Alternative to steps 2-4: 2-Hydroxymuconate semialdehyde <=> 2-Hydroxy-2,4-pentadienoate. 2-Hydroxy-2,4-pentadienoate + Formate <=> 2-Hydroxymuconate semialdehyde + H2O (R02604, EC 3.7.1.9). Catalysed by 2-hydroxymuconate-semialdehyde hydrolase: JWS13_02075, JWS13_24120.
5. 2-Hydroxy-2,4-pentadienoate <=> 4-Hydroxy-2-oxopentanoate. 2-Hydroxy-2,4-pentadienoate + H2O <=> 4-Hydroxy-2-oxopentanoate (R02601, EC 4.2.1.80). Catalysed by 2-keto-4-pentenoate hydratase: JWS13_02195, JWS13_12195, JWS13_12555, JWS13_18950, JWS13_20470, JWS13_25435.
6. 4-Hydroxy-2-oxopentanoate <=> Pyruvate + Acetaldehyde. Acetaldehyde + Pyruvate <=> 4-Hydroxy-2-oxopentanoate (R00750, EC 4.1.3.39). Catalysed by 4-hydroxy 2-oxovalerate aldolase: dmpG (JWS13_02205), dmpG (JWS13_12185), dmpG (JWS13_12610), dmpG (JWS13_19020), dmpG (JWS13_20460), dmpG (JWS13_25445).
7. Acetaldehyde <=> Acetyl-CoA. Acetaldehyde + CoA + NAD+ <=> Acetyl-CoA + NADH + H+ (R00228, EC 1.2.1.10). Catalysed by acetaldehyde dehydrogenase (acetylating): JWS13_19640; acetaldehyde dehydrogenase: JWS13_02200, JWS13_12190, JWS13_12605, JWS13_19025, JWS13_20465, JWS13_25440.
8. New starting compound: 4-Methylcatechol <=> 2-Hydroxy-5-methyl-cis,cis-muconic semialdehyde. 4-Methylcatechol + Oxygen <=> 2-Hydroxy-5-methyl-cis,cis-muconic semialdehyde (R05295, EC 1.13.11.2). Catalysed by catechol 2,3-dioxygenase: JWS13_24125.
9. 2-Hydroxy-5-methyl-cis,cis-muconic semialdehyde <=> 2-Hydroxy-5-methyl-cis,cis-muconate. 2-Hydroxy-5-methyl-cis,cis-muconic semialdehyde + NAD+ + H2O <=> 2-Hydroxy-5-methyl-cis,cis-muconate + NADH + H+ (R05353, EC 1.2.1.85). Catalysed by aminomuconate-semialdehyde/2-hydroxymuconate-6-semialdehyde dehydrogenase: JWS13_12615, JWS13_19015.
10. 2-Hydroxy-5-methyl-cis,cis-muconate <=> 2-Oxo-5-methyl-cis-muconate (R05389, EC 5.3.2.6). Catalysed by 4-oxalocrotonate tautomerase: JWS13_12565, JWS13_18960, JWS13_28250, JWS13_41120.
11. 2-Oxo-5-methyl-cis-muconate <=> 2-Hydroxy-cis-hex-2,4-dienoate. 2-Oxo-5-methyl-cis-muconate <=> 2-Hydroxy-cis-hex-2,4-dienoate + CO2 (R05374, EC 4.1.1.77). Catalysed by 2-oxo-3-hexenedioate decarboxylase: JWS13_12560, JWS13_18955.
Alternative to steps 9-11: 2-Hydroxy-5-methyl-cis,cis-muconic semialdehyde <=> 2-Hydroxy-cis-hex-2,4-dienoate. 2-Hydroxy-5-methyl-cis,cis-muconic semialdehyde + H2O <=> Formate + 2-Hydroxy-cis-hex-2,4-dienoate (R05865, EC 3.7.1.9). Catalysed by 2-hydroxymuconate-semialdehyde hydrolase: JWS13_02075, JWS13_24120.
12. 2-Hydroxy-cis-hex-2,4-dienoate <=> 4-Hydroxy-2-oxohexanoic acid. Reaction R05864. No gene is listed for this step.
13. 4-Hydroxy-2-oxohexanoic acid <=> Pyruvate + Propanal. Reaction R05298. No gene is listed for this step.
14. Propanal <=> Propanoyl-CoA. Reaction R09097. No gene is listed for this step.

Reaction sequence 2:
1. beta-D-Glucose 6-phosphate <=> D-Glucono-1,5-lactone 6-phosphate. beta-D-Glucose 6-phosphate + NADP+ <=> D-Glucono-1,5-lactone 6-phosphate + NADPH + H+ (R02736, EC 1.1.1.363, 1.1.1.49). Catalysed by glucose-6-phosphate 1-dehydrogenase: JWS13_06590, JWS13_13410, JWS13_28035, zwf (JWS13_33505). Alternatively: beta-D-Glucose 6-phosphate + NAD+ <=> D-Glucono-1,5-lactone 6-phosphate + NADH + H+ (R10907, EC 1.1.1.363). Catalysed by glucose-6-phosphate 1-dehydrogenase: JWS13_06590, JWS13_13410, JWS13_28035, zwf.
2. D-Glucono-1,5-lactone 6-phosphate <=> 6-Phospho-D-gluconate. D-Glucono-1,5-lactone 6-phosphate + H2O <=> 6-Phospho-D-gluconate (R02035, EC 3.1.1.31). Catalysed by 6-phosphogluconolactonase: pgl (JWS13_06600), pgl (JWS13_28420).
3. 6-Phospho-D-gluconate <=> D-Ribulose 5-phosphate. 6-Phospho-D-gluconate + NADP+ <=> D-Ribulose 5-phosphate + CO2 + NADPH + H+ (R01528, EC 1.1.1.44). Catalysed by 6-phosphogluconate dehydrogenase: gndA (JWS13_06305), gnd (JWS13_25085), gnd (JWS13_28040), gnd (JWS13_28345). Alternatively: 6-Phospho-D-gluconate + NAD+ <=> D-Ribulose 5-phosphate + CO2 + NADH + H+ (R10221, EC 1.1.1.343). Catalysed by 6-phosphogluconate dehydrogenase: gndA, gnd.
4. D-Ribulose 5-phosphate <=> D-Xylulose 5-phosphate (R01529, EC 5.1.3.1). Catalysed by ribulose-phosphate 3-epimerase: rpe (JWS13_06675).
5. From the product of step 3: D-Ribulose 5-phosphate <=> D-Ribose 5-phosphate. D-Ribose 5-phosphate <=> D-Ribulose 5-phosphate (R01056, EC 5.3.1.6). Catalysed by ribose 5-phosphate isomerase B: JWS13_39355.
6. D-Ribose 5-phosphate + D-Xylulose 5-phosphate <=> Sedoheptulose 7-phosphate + D-Glyceraldehyde 3-phosphate. Sedoheptulose 7-phosphate + D-Glyceraldehyde 3-phosphate <=> D-Ribose 5-phosphate + D-Xylulose 5-phosphate (R01641, EC 2.2.1.1). Catalysed by transketolase: JWS13_06580, JWS13_28320.
7. Sedoheptulose 7-phosphate + D-Glyceraldehyde 3-phosphate <=> D-Erythrose 4-phosphate + D-Fructose 6-phosphate (R08575, EC 2.2.1.2). Catalysed by transaldolase: tal (JWS13_06585).
8. D-Erythrose 4-phosphate + D-Xylulose 5-phosphate <=> D-Fructose 6-phosphate + D-Glyceraldehyde 3-phosphate. D-Fructose 6-phosphate + D-Glyceraldehyde 3-phosphate <=> D-Erythrose 4-phosphate + D-Xylulose 5-phosphate (R01067, EC 2.2.1.1). Catalysed by transketolase: JWS13_06580, JWS13_28320.
9. D-Fructose 6-phosphate <=> alpha-D-Glucose 6-phosphate. alpha-D-Glucose 6-phosphate <=> D-Fructose 6-phosphate (R13199, EC 5.3.1.9). Catalysed by glucose-6-phosphate isomerase: pgi (JWS13_13745), pgi (JWS13_28045), pgi (JWS13_28365).
10. alpha-D-Glucose 6-phosphate <=> beta-D-Glucose 6-phosphate (R02739, EC 5.3.1.9). Catalysed by glucose-6-phosphate isomerase: pgi.

Reaction sequence 3:
1. Benzoate <=> (1R,6S)-1,6-Dihydroxycyclohexa-2,4-diene-1-carboxylate. Benzoate + NADH + H+ + Oxygen <=> (1R,6S)-1,6-Dihydroxycyclohexa-2,4-diene-1-carboxylate + NAD+ (R05621, EC 1.14.12.10). Catalysed by benzoate/toluate 1,2-dioxygenase subunit alpha: benA (JWS13_33435); benzoate/toluate 1,2-dioxygenase subunit beta: benB (JWS13_33430); benzoate/toluate 1,2-dioxygenase reductase component: JWS13_33425.
2. (1R,6S)-1,6-Dihydroxycyclohexa-2,4-diene-1-carboxylate <=> Catechol. (1R,6S)-1,6-Dihydroxycyclohexa-2,4-diene-1-carboxylate + NAD+ <=> Catechol + NADH + CO2 + H+ (R00813, EC 1.3.1.25). Catalysed by dihydroxycyclohexadiene carboxylate dehydrogenase: JWS13_33420.
3. New starting compound: Toluate <=> cis-1,2-Dihydroxy-4-methylcyclohexa-3,5-diene-1-carboxylate. Toluate + Oxygen + NADH + H+ <=> cis-1,2-Dihydroxy-4-methylcyclohexa-3,5-diene-1-carboxylate + NAD+ (R05290, EC 1.14.12.-). Catalysed by benzoate/toluate 1,2-dioxygenase subunit alpha: benA; benzoate/toluate 1,2-dioxygenase subunit beta: benB; benzoate/toluate 1,2-dioxygenase reductase component: JWS13_33425.
4. cis-1,2-Dihydroxy-4-methylcyclohexa-3,5-diene-1-carboxylate <=> 4-Methylcatechol. cis-1,2-Dihydroxy-4-methylcyclohexa-3,5-diene-1-carboxylate + NAD+ <=> 4-Methylcatechol + CO2 + NADH + H+ (R05292, EC 1.3.1.67). Catalysed by dihydroxycyclohexadiene carboxylate dehydrogenase: JWS13_33420.
5. New starting compound: o-Toluate <=> 1,2-Dihydroxy-6-methylcyclohexa-3,5-dienecarboxylate. o-Toluate + Oxygen + NADH + H+ <=> 1,2-Dihydroxy-6-methylcyclohexa-3,5-dienecarboxylate + NAD+ (R05428, EC 1.14.12.-). Catalysed by benzoate/toluate 1,2-dioxygenase subunit alpha: benA; benzoate/toluate 1,2-dioxygenase subunit beta: benB; benzoate/toluate 1,2-dioxygenase reductase component: JWS13_33425.
6. 1,2-Dihydroxy-6-methylcyclohexa-3,5-dienecarboxylate <=> 2,3-Dihydroxytoluene. 1,2-Dihydroxy-6-methylcyclohexa-3,5-dienecarboxylate + NAD+ <=> 2,3-Dihydroxytoluene + NADH + CO2 + H+ (R05314, EC 1.3.1.68). Catalysed by dihydroxycyclohexadiene carboxylate dehydrogenase: JWS13_33420.
7. New starting compound: m-Methylbenzoate <=> 1,6-Dihydroxy-5-methylcyclohexa-2,4-dienecarboxylate. m-Methylbenzoate + NADH + Oxygen + H+ <=> 1,6-Dihydroxy-5-methylcyclohexa-2,4-dienecarboxylate + NAD+ (R05665, EC 1.14.12.-). Catalysed by benzoate/toluate 1,2-dioxygenase subunit alpha: benA; benzoate/toluate 1,2-dioxygenase subunit beta: benB; benzoate/toluate 1,2-dioxygenase reductase component: JWS13_33425.
8. 1,6-Dihydroxy-5-methylcyclohexa-2,4-dienecarboxylate <=> 2,3-Dihydroxytoluene. 1,6-Dihydroxy-5-methylcyclohexa-2,4-dienecarboxylate + NAD+ <=> 2,3-Dihydroxytoluene + CO2 + NADH + H+ (R05309, EC 1.3.1.-). Catalysed by dihydroxycyclohexadiene carboxylate dehydrogenase: JWS13_33420.

Reaction sequence 4 (genes listed for only part of it):
1. Oxaloacetate + Propanoyl-CoA <=> 2-Methylcitrate. 2-Methylcitrate + CoA <=> Propanoyl-CoA + Oxaloacetate + H2O (R00931, EC 2.3.3.5). Catalysed by 2-methylcitrate synthase: JWS13_26935.
2. 2-Methylcitrate <=> 2-Methyl-trans-aconitate. Reaction R11263. No gene is listed for this step.
3. 2-Methyl-trans-aconitate <=> (Z)-But-2-ene-1,2,3-tricarboxylate (R11264, EC 5.3.3.-). Catalysed by 2-methylaconitate isomerase: JWS13_30195.
Alternative to steps 2-3: 2-Methylcitrate <=> (Z)-But-2-ene-1,2,3-tricarboxylate. 2-Methylcitrate <=> (Z)-But-2-ene-1,2,3-tricarboxylate + H2O (R04424, EC 4.2.1.79). Catalysed by 2-methylcitrate dehydratase: JWS13_26925.
4. (Z)-But-2-ene-1,2,3-tricarboxylate <=> (2S,3R)-3-Hydroxybutane-1,2,3-tricarboxylate. (2S,3R)-3-Hydroxybutane-1,2,3-tricarboxylate <=> (Z)-But-2-ene-1,2,3-tricarboxylate + H2O (R04425, EC 4.2.1.99). Catalysed by aconitate hydratase A / 2-methylisocitrate dehydratase: JWS13_00645, acnA (JWS13_06475), JWS13_33330.
5. (2S,3R)-3-Hydroxybutane-1,2,3-tricarboxylate <=> Succinate. (2S,3R)-3-Hydroxybutane-1,2,3-tricarboxylate <=> Pyruvate + Succinate (R00409, EC 4.1.3.30). Catalysed by isocitrate/methylisocitrate lyase: aceA (JWS13_34765); methylisocitrate lyase: prpB (JWS13_26930).
6. Succinate <=> Fumarate. Quinone + Succinate <=> Hydroquinone + Fumarate (R02164, EC 1.3.5.1). Catalysed by succinate dehydrogenase flavoprotein subunit: JWS13_09930, JWS13_40970; succinate dehydrogenase iron-sulfur subunit: JWS13_00640, JWS13_09935, JWS13_40975; succinate dehydrogenase cytochrome b subunit: sdhC (JWS13_09920); succinate dehydrogenase membrane anchor subunit: JWS13_09925.
7. Fumarate <=> (S)-Malate. (S)-Malate <=> Fumarate + H2O (R01082, EC 4.2.1.2). Catalysed by fumarate hydratase, class I: JWS13_11690; fumarate hydratase, class II: JWS13_11855.
8. (S)-Malate <=> Oxaloacetate. (S)-Malate + NAD+ <=> Oxaloacetate + NADH + H+ (R00342, EC 1.1.1.37). Catalysed by malate dehydrogenase: JWS13_09940, JWS13_19655. Alternatively: (S)-Malate + Quinone <=> Oxaloacetate + Hydroquinone (R00361, EC 1.1.5.4). Catalysed by malate dehydrogenase (quinone): mqo (JWS13_08240).

Reaction sequence 5:
1. L-Aspartate <=> 4-Phospho-L-aspartate. ATP + L-Aspartate <=> ADP + 4-Phospho-L-aspartate (R00480, EC 2.7.2.4). Catalysed by aspartate kinase: JWS13_21675.
2. 4-Phospho-L-aspartate <=> L-Aspartate 4-semialdehyde. L-Aspartate 4-semialdehyde + Orthophosphate + NADP+ <=> 4-Phospho-L-aspartate + NADPH + H+ (R02291, EC 1.2.1.11). Catalysed by aspartate-semialdehyde dehydrogenase: JWS13_21670.
3. L-Aspartate 4-semialdehyde <=> L-2,4-Diaminobutanoate. L-Glutamate + L-Aspartate 4-semialdehyde <=> 2-Oxoglutarate + L-2,4-Diaminobutanoate (R06977, EC 2.6.1.76). Catalysed by diaminobutyrate-2-oxoglutarate transaminase: ectB (JWS13_39695).
4. L-2,4-Diaminobutanoate <=> N(gamma)-Acetyldiaminobutyrate. L-2,4-Diaminobutanoate + Acetyl-CoA <=> N(gamma)-Acetyldiaminobutyrate + CoA (R06978, EC 2.3.1.178). Catalysed by L-2,4-diaminobutyric acid acetyltransferase: ectA (JWS13_39700).
5. N(gamma)-Acetyldiaminobutyrate <=> Ectoine. N(gamma)-Acetyldiaminobutyrate <=> H2O + Ectoine (R06979, EC 4.2.1.108). Catalysed by L-ectoine synthase: JWS13_39690.

Reaction sequence 6:
1. Sulfate <=> Adenylyl sulfate. ATP + Sulfate <=> Diphosphate + Adenylyl sulfate (R00529, EC 2.7.7.4). Catalysed by bifunctional enzyme CysN/CysC: cysC (JWS13_38385), cysC (JWS13_39895); sulfate adenylyltransferase subunit 1: JWS13_39950; sulfate adenylyltransferase subunit 2: cysD (JWS13_38380), cysD (JWS13_39900), JWS13_39955.
2. Adenylyl sulfate <=> 3'-Phosphoadenylyl sulfate. ATP + Adenylyl sulfate <=> ADP + 3'-Phosphoadenylyl sulfate (R00509, EC 2.7.1.25). Catalysed by bifunctional enzyme CysN/CysC: cysC.
3. 3'-Phosphoadenylyl sulfate <=> Sulfite. Thioredoxin + 3'-Phosphoadenylyl sulfate <=> Thioredoxin disulfide + Sulfite + Adenosine 3',5'-bisphosphate (R02021, EC 1.8.4.8). Catalysed by phosphoadenosine phosphosulfate reductase: JWS13_00245, JWS13_02690, JWS13_03920, JWS13_39960.
4. Sulfite <=> Hydrogen sulfide. Hydrogen sulfide + 3 NADP+ + 3 H2O <=> Sulfite + 3 NADPH + 3 H+ (R00858, EC 1.8.1.2). Catalysed by sulfite reductase (NADPH) flavoprotein alpha-component: JWS13_25215, JWS13_36895. Alternatively: Hydrogen sulfide + 6 Oxidized ferredoxin + 3 H2O <=> Sulfite + 6 Reduced ferredoxin + 6 H+ (R00859, EC 1.8.7.1). Catalysed by sulfite reductase (ferredoxin): JWS13_39965, JWS13_42550.

Reaction sequence 7:
1. D-Ribulose 5-phosphate + Formaldehyde <=> D-arabino-Hex-3-ulose 6-phosphate (R05338, EC 4.1.2.43). Catalysed by 3-hexulose-6-phosphate synthase: JWS13_28030.
2. D-arabino-Hex-3-ulose 6-phosphate <=> D-Fructose 6-phosphate (R05339, EC 5.3.1.27). Catalysed by 6-phospho-3-hexuloisomerase: JWS13_28025.
3. D-Fructose 6-phosphate <=> D-Fructose 1,6-bisphosphate. ATP + D-Fructose 6-phosphate <=> ADP + D-Fructose 1,6-bisphosphate (R00756, EC 2.7.1.11). Catalysed by ATP-dependent phosphofructokinase / diphosphate-dependent phosphofructokinase: JWS13_08785.
4. D-Fructose 1,6-bisphosphate <=> D-Glyceraldehyde 3-phosphate. D-Fructose 1,6-bisphosphate <=> Glycerone phosphate + D-Glyceraldehyde 3-phosphate (R01068, EC 4.1.2.13). Catalysed by fructose-bisphosphate aldolase, class II: fbaA (JWS13_13895).

Reaction sequence 8:
1. beta-D-Glucose 6-phosphate <=> D-Glucono-1,5-lactone 6-phosphate. Reaction R02736 (JWS13_06590, JWS13_13410, JWS13_28035, zwf), as in step 1 of reaction sequence 2.
2. D-Glucono-1,5-lactone 6-phosphate <=> 6-Phospho-D-gluconate. Reaction R02035 (pgl), as in step 2 of reaction sequence 2.
3. 6-Phospho-D-gluconate <=> 2-Dehydro-3-deoxy-6-phospho-D-gluconate. 6-Phospho-D-gluconate <=> 2-Dehydro-3-deoxy-6-phospho-D-gluconate + H2O (R02036, EC 4.2.1.12). Catalysed by phosphogluconate dehydratase: JWS13_33510.
4. 2-Dehydro-3-deoxy-6-phospho-D-gluconate <=> D-Glyceraldehyde 3-phosphate + Pyruvate (R05605, EC 4.1.2.14). Catalysed by 2-dehydro-3-deoxyphosphogluconate aldolase / (4S)-4-hydroxy-2-oxoglutarate aldolase: JWS13_31610, JWS13_32940, eda (JWS13_33515).

Reaction sequence 9:
1. Catechol <=> cis,cis-Muconate. Catechol + Oxygen <=> cis,cis-Muconate (R00817, EC 1.13.11.1). Catalysed by catechol 1,2-dioxygenase: catA (JWS13_32390), catA (JWS13_33485).
2. cis,cis-Muconate <=> (S)-5-Oxo-2,5-dihydrofuran-2-acetate (R06989, EC 5.5.1.1). Catalysed by muconate cycloisomerase: JWS13_33490.
3. (S)-5-Oxo-2,5-dihydrofuran-2-acetate <=> 2-Oxo-2,3-dihydrofuran-5-acetate (R06990, EC 5.3.3.4). Catalysed by muconolactone D-isomerase: catC (JWS13_33495).
4. 2-Oxo-2,3-dihydrofuran-5-acetate <=> 3-Oxoadipate. 2-Oxo-2,3-dihydrofuran-5-acetate + H2O <=> 3-Oxoadipate (R02991, EC 3.1.1.24). Catalysed by 3-oxoadipate enol-lactonase: JWS13_31695; 3-oxoadipate enol-lactonase / 4-carboxymuconolactone decarboxylase: pcaD (JWS13_39565).

Reaction sequence 10:
1. Nitrate <=> Nitrite. Nitrite + Acceptor + H2O <=> Nitrate + Reduced acceptor (R00798, EC 1.7.99.-). Catalysed by nitrate reductase / nitrite oxidoreductase, alpha subunit: JWS13_00360, JWS13_00765; nitrate reductase / nitrite oxidoreductase, beta subunit: narH (JWS13_00365), narH (JWS13_00770); nitrate reductase gamma subunit: narI (JWS13_00375). Alternatively: Nitrate + Hydroquinone <=> Nitrite + Quinone + H2O (R09497, EC 1.7.5.1). Catalysed by nitrate reductase / nitrite oxidoreductase, alpha subunit: JWS13_00360, JWS13_00765; nitrate reductase / nitrite oxidoreductase, beta subunit: narH; nitrate reductase gamma subunit: narI.
2. Nitrite <=> Ammonia. Ammonia + 3 NAD+ + 2 H2O <=> Nitrite + 3 NADH + 3 H+ (R00787, EC 1.7.1.15, 1.7.1.4). Catalysed by nitrite reductase (NADH) large subunit: nirB (JWS13_09325); nitrite reductase (NADH) small subunit: nirD (JWS13_09320); nitrite reductase [NAD(P)H] small subunit: JWS13_41900; nitrite reductase [NAD(P)H] large subunit: JWS13_41905.

Reaction sequence 11:
1. Acetyl-CoA <=> Acetyl phosphate. Acetyl-CoA + Orthophosphate <=> CoA + Acetyl phosphate (R00230, EC 2.3.1.8). Catalysed by phosphate acetyltransferase: pta (JWS13_34405).
2. Acetyl phosphate <=> Acetate. ATP + Acetate <=> ADP + Acetyl phosphate (R00315, EC 2.7.2.1). Catalysed by acetate kinase: JWS13_34410.

Reaction sequence 12 (genes listed for only part of it):
1. Acetyl-CoA <=> Pyruvate. 2 Reduced ferredoxin + Acetyl-CoA + CO2 + 2 H+ <=> 2 Oxidized ferredoxin + Pyruvate + CoA (R01196, EC 1.2.7.11). Catalysed by 2-oxoglutarate/2-oxoacid ferredoxin oxidoreductase subunit alpha: JWS13_33405; 2-oxoglutarate/2-oxoacid ferredoxin oxidoreductase subunit beta: JWS13_33410.
2. Pyruvate <=> Phosphoenolpyruvate. ATP + Pyruvate + H2O <=> AMP + Phosphoenolpyruvate + Orthophosphate (R00199, EC 2.7.9.2). Catalysed by pyruvate, water dikinase: ppsA (JWS13_18045). Alternatively: ATP + Pyruvate + Orthophosphate <=> AMP + Phosphoenolpyruvate + Diphosphate (R00206, EC 2.7.9.1). Catalysed by pyruvate, orthophosphate dikinase: JWS13_19670, JWS13_24095, JWS13_27285, JWS13_27655.
3. Phosphoenolpyruvate <=> Oxaloacetate. Orthophosphate + Oxaloacetate <=> H2O + Phosphoenolpyruvate + CO2 (R00345, EC 4.1.1.31). Catalysed by phosphoenolpyruvate carboxylase: ppc (JWS13_00925), ppc (JWS13_06605).
Alternative to steps 2-3: Pyruvate <=> Oxaloacetate. ATP + Pyruvate + HCO3- <=> ADP + Orthophosphate + Oxaloacetate (R00344, EC 6.4.1.1). Catalysed by pyruvate carboxylase: JWS13_08595.
4. Oxaloacetate <=> (S)-Malate. Reaction R00342 (JWS13_09940, JWS13_19655), as in step 8 of reaction sequence 4.
5. (S)-Malate <=> Fumarate. Reaction R01082 (JWS13_11690, JWS13_11855), as in step 7 of reaction sequence 4.
6. Fumarate <=> Succinate. Reaction R02164 (JWS13_09930, JWS13_40970, JWS13_00640, JWS13_09935, JWS13_40975, sdhC, JWS13_09925), as in step 6 of reaction sequence 4.
7. Succinate <=> Succinyl-CoA. ATP + Succinate + CoA <=> ADP + Orthophosphate + Succinyl-CoA (R00405, EC 6.2.1.5). Catalysed by succinyl-CoA synthetase alpha subunit: sucD (JWS13_13710); succinyl-CoA synthetase beta subunit: sucC (JWS13_13715).
8. Succinyl-CoA <=> 2-Oxoglutarate. 2 Reduced ferredoxin + Succinyl-CoA + CO2 + 2 H+ <=> 2 Oxidized ferredoxin + 2-Oxoglutarate + CoA (R01197, EC 1.2.7.11, 1.2.7.3). Catalysed by 2-oxoglutarate/2-oxoacid ferredoxin oxidoreductase subunit alpha: JWS13_33405; 2-oxoglutarate/2-oxoacid ferredoxin oxidoreductase subunit beta: JWS13_33410.
9. 2-Oxoglutarate <=> Isocitrate. Isocitrate + NADP+ <=> 2-Oxoglutarate + CO2 + NADPH + H+ (R00267, EC 1.1.1.42). Catalysed by isocitrate dehydrogenase: JWS13_09970, JWS13_18660.
10. Isocitrate <=> cis-Aconitate. Isocitrate <=> cis-Aconitate + H2O (R01900, EC 4.2.1.3). Catalysed by aconitate hydratase: JWS13_00645, acnA, JWS13_33330.
11. cis-Aconitate <=> Citrate. Citrate <=> cis-Aconitate + H2O (R01325, EC 4.2.1.3). Catalysed by aconitate hydratase: JWS13_00645, acnA, JWS13_33330.
12. Citrate <=> (3S)-Citryl-CoA. Reaction R01322. No gene is listed for this step.
13. (3S)-Citryl-CoA <=> Oxaloacetate + Acetyl-CoA. Reaction R00354. No gene is listed for this step.

Reaction sequence 13 (genes listed for only part of it):
1. CO2 + D-Ribulose 1,5-bisphosphate <=> 3-Phospho-D-glycerate. Reaction R00024. No gene is listed for this step.
2. 3-Phospho-D-glycerate <=> 3-Phospho-D-glyceroyl phosphate. ATP + 3-Phospho-D-glycerate <=> ADP + 3-Phospho-D-glyceroyl phosphate (R01512, EC 2.7.2.3). Catalysed by phosphoglycerate kinase: JWS13_06620.
3. 3-Phospho-D-glyceroyl phosphate <=> D-Glyceraldehyde 3-phosphate. D-Glyceraldehyde 3-phosphate + Orthophosphate + NAD+ <=> 3-Phospho-D-glyceroyl phosphate + NADH + H+ (R01061, EC 1.2.1.12). Catalysed by glyceraldehyde 3-phosphate dehydrogenase (phosphorylating): gap (JWS13_06625), JWS13_26545.
4. D-Glyceraldehyde 3-phosphate <=> Glycerone phosphate (R01015, EC 5.3.1.1). Catalysed by triosephosphate isomerase (TIM): JWS13_06615.
5. D-Glyceraldehyde 3-phosphate + Glycerone phosphate <=> D-Fructose 1,6-bisphosphate. Reaction R01068 (fbaA), as in step 4 of reaction sequence 7.
6. D-Fructose 1,6-bisphosphate <=> D-Fructose 6-phosphate. D-Fructose 1,6-bisphosphate + H2O <=> D-Fructose 6-phosphate + Orthophosphate (R00762, EC 3.1.3.11). Catalysed by fructose-1,6-bisphosphatase II: glpX (JWS13_11850), glpX (JWS13_28340).
7. D-Fructose 6-phosphate + D-Glyceraldehyde 3-phosphate <=> D-Erythrose 4-phosphate + D-Xylulose 5-phosphate. Reaction R01067 (JWS13_06580, JWS13_28320), as in step 8 of reaction sequence 2.
8. D-Erythrose 4-phosphate + Glycerone phosphate <=> Sedoheptulose 1,7-bisphosphate. Sedoheptulose 1,7-bisphosphate <=> Glycerone phosphate + D-Erythrose 4-phosphate (R01829, EC 4.1.2.13). Catalysed by fructose-bisphosphate aldolase, class II: fbaA.
9. From the product of step 7: D-Erythrose 4-phosphate + D-Fructose 6-phosphate <=> Sedoheptulose 7-phosphate + D-Glyceraldehyde 3-phosphate. Reaction R08575 (tal), as in step 7 of reaction sequence 2.
10. From the product of step 8: Sedoheptulose 1,7-bisphosphate <=> Sedoheptulose 7-phosphate. Reaction R01845. No gene is listed for this step.
11. Sedoheptulose 7-phosphate + D-Glyceraldehyde 3-phosphate <=> D-Ribose 5-phosphate + D-Xylulose 5-phosphate. Reaction R01641 (JWS13_06580, JWS13_28320), as in step 6 of reaction sequence 2.
12. D-Ribose 5-phosphate <=> D-Ribulose 5-phosphate. Reaction R01056 (JWS13_39355), as in step 5 of reaction sequence 2.
13. From the product of step 11: D-Xylulose 5-phosphate <=> D-Ribulose 5-phosphate. Reaction R01529 (rpe), as in step 4 of reaction sequence 2.
14. D-Ribulose 5-phosphate <=> D-Ribulose 1,5-bisphosphate. Reaction R01523. No gene is listed for this step.

Reaction sequence 14:
1. Phenylacetic acid <=> Phenylacetyl-CoA. ATP + Phenylacetic acid + CoA <=> AMP + Diphosphate + Phenylacetyl-CoA (R02539, EC 6.2.1.30). Catalysed by phenylacetate-CoA ligase: JWS13_28800, paaF (JWS13_29840).
2. Phenylacetyl-CoA <=> 2-(1,2-Epoxy-1,2-dihydrophenyl)acetyl-CoA. Phenylacetyl-CoA + Oxygen + NADPH + H+ <=> 2-(1,2-Epoxy-1,2-dihydrophenyl)acetyl-CoA + H2O + NADP+ (R09838, EC 1.14.13.149). Catalysed by ring-1,2-phenylacetyl-CoA epoxidase subunit PaaA: paaA (JWS13_29815); ring-1,2-phenylacetyl-CoA epoxidase subunit PaaB: paaB (JWS13_29820); ring-1,2-phenylacetyl-CoA epoxidase subunit PaaC: paaC (JWS13_29825); ring-1,2-phenylacetyl-CoA epoxidase subunit PaaD: paaJ (JWS13_29830); ring-1,2-phenylacetyl-CoA epoxidase subunit PaaE: paaK (JWS13_29835).
3. 2-(1,2-Epoxy-1,2-dihydrophenyl)acetyl-CoA <=> 2-Oxepin-2(3H)-ylideneacetyl-CoA (R09837, EC 5.3.3.18). Catalysed by 2-(1,2-epoxy-1,2-dihydrophenyl)acetyl-CoA isomerase: JWS13_08615, JWS13_24175, JWS13_29810.
4. 2-Oxepin-2(3H)-ylideneacetyl-CoA <=> 3-Oxo-5,6-dehydrosuberyl-CoA semialdehyde. 2-Oxepin-2(3H)-ylideneacetyl-CoA + H2O <=> 3-Oxo-5,6-dehydrosuberyl-CoA semialdehyde (R09836, EC 3.3.2.12). Catalysed by oxepin-CoA hydrolase / 3-oxo-5,6-dehydrosuberyl-CoA semialdehyde dehydrogenase: paaZ (JWS13_29790).
5. 3-Oxo-5,6-dehydrosuberyl-CoA semialdehyde <=> 3-Oxo-5,6-dehydrosuberyl-CoA. 3-Oxo-5,6-dehydrosuberyl-CoA semialdehyde + NADP+ + H2O <=> 3-Oxo-5,6-dehydrosuberyl-CoA + NADPH + H+ (R09820, EC 1.2.1.91). Catalysed by oxepin-CoA hydrolase / 3-oxo-5,6-dehydrosuberyl-CoA semialdehyde dehydrogenase: paaZ.
6. 3-Oxo-5,6-dehydrosuberyl-CoA <=> 5-Carboxy-2-pentenoyl-CoA. 3-Oxo-5,6-dehydrosuberyl-CoA + CoA <=> 5-Carboxy-2-pentenoyl-CoA + Acetyl-CoA (R09839, EC 2.3.1.223). Catalysed by 2-(1,2-epoxy-1,2-dihydrophenyl)acetyl-CoA isomerase: JWS13_08615, JWS13_24175, JWS13_29810.
7. 5-Carboxy-2-pentenoyl-CoA <=> (3S)-3-Hydroxyadipyl-CoA. 5-Carboxy-2-pentenoyl-CoA + H2O <=> (3S)-3-Hydroxyadipyl-CoA (R06942, EC 4.2.1.17). Catalysed by enoyl-CoA hydratase: JWS13_08915, JWS13_19900, JWS13_22585, JWS13_38290; 3-hydroxyacyl-CoA dehydrogenase / enoyl-CoA hydratase / 3-hydroxybutyryl-CoA epimerase: JWS13_22035.
8. (3S)-3-Hydroxyadipyl-CoA <=> 3-Oxoadipyl-CoA. (3S)-3-Hydroxyadipyl-CoA + NAD+ <=> 3-Oxoadipyl-CoA + NADH + H+ (R06941, EC 1.1.1.157, 1.1.1.35). Catalysed by 3-hydroxybutyryl-CoA dehydrogenase: JWS13_00990, JWS13_16535, JWS13_29805, JWS13_32625, JWS13_32630, JWS13_32660, JWS13_34355, JWS13_34770; 3-hydroxyacyl-CoA dehydrogenase / enoyl-CoA hydratase / 3-hydroxybutyryl-CoA epimerase: JWS13_22035.
9. 3-Oxoadipyl-CoA <=> Succinyl-CoA. Succinyl-CoA + Acetyl-CoA <=> CoA + 3-Oxoadipyl-CoA (R00829, EC 2.3.1.16). Catalysed by acetyl-CoA acyltransferase: JWS13_12100, JWS13_18585, JWS13_19210, JWS13_43270, JWS13_07260, JWS13_13855, JWS13_16715, JWS13_19760, JWS13_20275, JWS13_23325, JWS13_27220, JWS13_29385, JWS13_29490, JWS13_29600, JWS13_30670, JWS13_31815, JWS13_33910.

Reaction sequence 15 (genes listed for only part of it):
1. Biphenyl <=> cis-2,3-Dihydro-2,3-dihydroxybiphenyl. Biphenyl + Oxygen + NADH + H+ <=> cis-2,3-Dihydro-2,3-dihydroxybiphenyl + NAD+ (R05263, EC 1.14.12.18). Catalysed by biphenyl 2,3-dioxygenase subunit alpha: bphA1 (JWS13_01600); biphenyl 2,3-dioxygenase subunit beta: bphA2 (JWS13_01605); biphenyl 2,3-dioxygenase ferredoxin component: bphA3 (JWS13_01610); biphenyl 2,3-dioxygenase ferredoxin reductase component: JWS13_01615. Alternatively: Biphenyl + Oxygen + NADPH + H+ <=> cis-2,3-Dihydro-2,3-dihydroxybiphenyl + NADP+ (R05264, EC 1.14.12.18). Catalysed by biphenyl 2,3-dioxygenase subunit alpha: bphA1; biphenyl 2,3-dioxygenase subunit beta: bphA2; biphenyl 2,3-dioxygenase ferredoxin component: bphA3; biphenyl 2,3-dioxygenase ferredoxin reductase component: JWS13_01615.
2. cis-2,3-Dihydro-2,3-dihydroxybiphenyl <=> Biphenyl-2,3-diol. cis-2,3-Dihydro-2,3-dihydroxybiphenyl + NAD+ <=> Biphenyl-2,3-diol + NADH + H+ (R05239, EC 1.3.1.56). Catalysed by cis-2,3-dihydrobiphenyl-2,3-diol dehydrogenase: hcaB (JWS13_01625).
3. Biphenyl-2,3-diol <=> 2-Hydroxy-6-oxo-6-phenylhexa-2,4-dienoate. Biphenyl-2,3-diol + Oxygen <=> 2-Hydroxy-6-oxo-6-phenylhexa-2,4-dienoate (R03462, EC 1.13.11.39). Catalysed by biphenyl-2,3-diol 1,2-dioxygenase: bphC (JWS13_01620).
4. 2-Hydroxy-6-oxo-6-phenylhexa-2,4-dienoate <=> 2-Hydroxy-2,4-pentadienoate + Benzoate. Reaction R02606. No gene is listed for this step.
5. New starting compound: 4-Chlorobiphenyl <=> cis-2,3-Dihydro-2,3-dihydroxy-4'-chlorobiphenyl. 4-Chlorobiphenyl + Oxygen + NADH + H+ <=> cis-2,3-Dihydro-2,3-dihydroxy-4'-chlorobiphenyl + NAD+ (R05261, EC 1.14.12.18). Catalysed by biphenyl 2,3-dioxygenase subunit alpha: bphA1; biphenyl 2,3-dioxygenase subunit beta: bphA2; biphenyl 2,3-dioxygenase ferredoxin component: bphA3; biphenyl 2,3-dioxygenase ferredoxin reductase component: JWS13_01615. Alternatively: 4-Chlorobiphenyl + Oxygen + NADPH + H+ <=> cis-2,3-Dihydro-2,3-dihydroxy-4'-chlorobiphenyl + NADP+ (R05262, EC 1.14.12.18). Catalysed by biphenyl 2,3-dioxygenase subunit alpha: bphA1; biphenyl 2,3-dioxygenase subunit beta: bphA2; biphenyl 2,3-dioxygenase ferredoxin component: bphA3; biphenyl 2,3-dioxygenase ferredoxin reductase component: JWS13_01615.
6. cis-2,3-Dihydro-2,3-dihydroxy-4'-chlorobiphenyl <=> 2,3-Dihydroxy-4'-chlorobiphenyl. cis-2,3-Dihydro-2,3-dihydroxy-4'-chlorobiphenyl + NAD+ <=> 2,3-Dihydroxy-4'-chlorobiphenyl + NADH + H+ (R05241, EC 1.3.1.56). Catalysed by cis-2,3-dihydrobiphenyl-2,3-diol dehydrogenase: hcaB.
7. 2,3-Dihydroxy-4'-chlorobiphenyl <=> 2-Hydroxy-6-oxo-6-(4'-chlorophenyl)-hexa-2,4-dienoate. 2,3-Dihydroxy-4'-chlorobiphenyl + Oxygen <=> 2-Hydroxy-6-oxo-6-(4'-chlorophenyl)-hexa-2,4-dienoate (R05245, EC 1.13.11.39). Catalysed by biphenyl-2,3-diol 1,2-dioxygenase: bphC.
8. 2-Hydroxy-6-oxo-6-(4'-chlorophenyl)-hexa-2,4-dienoate <=> 2-Hydroxy-2,4-pentadienoate + 4-Chlorobenzoate. Reaction R05359. No gene is listed for this step.

Reaction sequence 16 (genes listed for only part of it):
1. L-Lysine <=> 5-Aminopentanamide. L-Lysine + Oxygen <=> 5-Aminopentanamide + CO2 + H2O (R00449, EC 1.13.12.2). Catalysed by lysine 2-monooxygenase: JWS13_25940.
2. 5-Aminopentanamide <=> 5-Aminopentanoate. 5-Aminopentanamide + H2O <=> 5-Aminopentanoate + Ammonia (R02273, EC 3.5.1.30). Catalysed by 5-aminopentanamidase: JWS13_25945.
3. 5-Aminopentanoate <=> 5-Oxopentanoate. 5-Aminopentanoate + 2-Oxoglutarate <=> 5-Oxopentanoate + L-Glutamate (R02274, EC 2.6.1.48). Catalysed by 4-aminobutyrate aminotransferase / (S)-3-amino-2-methylpropionate transaminase / 5-aminovalerate transaminase: gabT (JWS13_05595), gabT (JWS13_13615).
4. 5-Oxopentanoate <=> Glutarate. 5-Oxopentanoate + NAD+ + H2O <=> Glutarate + NADH + H+ (R02401, EC 1.2.1.20). Catalysed by succinate-semialdehyde dehydrogenase / glutarate-semialdehyde dehydrogenase: JWS13_04855, JWS13_06000, JWS13_06030, JWS13_07915, JWS13_13625, JWS13_13740, JWS13_20420, JWS13_23360, JWS13_30165, JWS13_31430, JWS13_35640, JWS13_36740, JWS13_42120, JWS13_42185.
5. Glutarate + 2-Oxoglutarate <=> (S)-2-Hydroxyglutarate + Succinate. Reaction R12216. No gene is listed for this step.
6. (S)-2-Hydroxyglutarate <=> 2-Oxoglutarate. Reaction R12217. No gene is listed for this step.
7. From the product of step 4: Glutarate <=> Glutaryl-CoA. Reaction R13035. No gene is listed for this step.
8. Glutaryl-CoA <=> Crotonoyl-CoA. Glutaryl-CoA + Electron-transferring flavoprotein <=> Crotonoyl-CoA + Reduced electron-transferring flavoprotein + CO2 (R02488, EC 1.3.8.6). Catalysed by glutaryl-CoA dehydrogenase: JWS13_00985, JWS13_26825, JWS13_33855.

This pathway is Microbial metabolism in diverse environments - Rhodococcus pseudokoreensis.
KEGG pathway rpsk01120
Class: Pathway map
